Exchange and demand reactions in an organism or community that the file does not name
Subsystem of gapfilled_cpd00015_c0 (C-CoMP-STC/GEM-mit1002), a genome-scale metabolic model of an organism or community that the file does not name. It holds 1299 reactions.

Boundary reactions, extracellular, both ways: H+; Fumarate; Succinate; Pb; PPi; L-Proline; Na+; Cd2+; Cbl; Inosine; L-Glutamate; Cytidine; Ca2+; Cu2+; Thymidine; (R)-3-Hydroxybutanoate; NH3; Ni2+; K+; Glycerol; Phosphate; Deoxyadenosine; Uridine; Palmitate; D-Glucose; Deoxycytidine; Carnitine; Xylose; L-Aspartate; L-Alanine; XAN; Allantoin; Heme; D-Alanine; Galactose; Cytosine; Glycine; Thiamin; Acetoacetate; Butyrate; L-Lactate; Zn2+; Sulfate; BET; Myristic acid; Mn2+; Guanosine; Hg2+; Vitamin B12; Choline; Uracil; ocdca; Adenine; Calomide; H2O; Mg; fe3; O2; Methanol; CO2; Enterobactin; Fe-enterochlin.

Boundary reactions, cytosol, leaves the system: S-Adenosyl-4-methylthio-2-oxobutanoate; Biomass; glycogen(n-1); 5'-Deoxyadenosine; p-Cresol; ABEE; 2-Amino-4-hydroxy-6-hydroxymethyl-7-8-dihydropteridinediphosphate; PPi; H+; Dihydropteroate; ATP; Glycine; gamma-Glutamylcysteine; ADP; Phosphate; GSH; Lipoamide; 2-Methyl-1-hydroxypropyl-TPP; TPP; S-(2-Methylpropionyl)-dihydrolipoamide; IMP; PRPP; HYXN; Acetyl-CoA; L-Serine; CoA; O-Acetyl-L-serine; CMP; CDP; Fumarate; UDP-N-acetylglucosamine; Undecaprenyl-diphospho-N-acetylmuramoyl-L-alanyl-D-glutamyl-meso-2-6-diaminopimeloyl-D-alanyl-D-alanine; UDP; Undecaprenyl-diphospho-N-acetylmuramoyl--N-acetylglucosamine-L-ala-D-glu-meso-2-6-diaminopimeloyl-D-ala-D-ala; H2O; Isochorismate; Pyruvate; 2,3-Dihydroxy-2,3-dihydrobenzoate; fa6; AMP; fa6coa; L-Glutamate; L-Cysteine; dCDP; dCTP; Oxaloacetate; CO2; Phosphoenolpyruvate; 2-Hydroxyethyl-ThPP; S-Acetyldihydrolipoamide; Maltose; D-Glucose; dTDP-4-oxo-6-deoxy-D-glucose; dTDP-4-oxo-L-rhamnose; Myristoyl-ACP; Myristoyl-CoA; ACP; 2'-Deoxy-5-hydroxymethylcytidine-5'-diphosphate; 2'-Deoxy-5-hydroxymethylcytidine-5'-triphosphate; DNA replication; H2; Ubiquinone-8; Ubiquinol-8; 1-deoxy-D-xylulose5-phosphate; 3-Amino-2-oxopropyl phosphate; Pyridoxine phosphate; Oxalosuccinate; 2-Oxoglutarate; (S)-3-Hydroxyisobutyryl-CoA; 3-Hydroxyisobutyrate; CDP-1,2-diisohexadecanoylglycerol; Diisohexadecanoylphosphatidylserine; N2-Succinyl-L-ornithine; N-Succinyl-L-glutamate 5-semialdehyde; NAD; Betaine aldehyde; NADH; BET; Diisohexadecanoylphosphatidylglycerophosphate; Diisohexadecanoylphosphatidylglycerol; gly-asp-L; L-Aspartate; GTP; Sulfate; GDP; APS; dCMP; Adenylosuccinate; Cytidine; CTP; 4-phosphopantothenate; (R)-4'-Phosphopantothenoyl-L-cysteine; UDP-glucose; UDPglucuronate; L-Glutamyl 5-phosphate; O2; Catechol; 2-Hydroxymuconic semialdehyde; 10-Formyltetrahydrofolate; 10-Formyl-THF-L-glutamate; N-Acetyl-L-glutamate; Deoxycytidine; Succinate; D-fructose-6-phosphate; D-fructose-1,6-bisphosphate; 1-Acyl-sn-glycero-3-phosphoethanolamine hexadec-9-enoyl; Glycerophosphoethanolamine; hexadecenoate; 3-Oxopropanoate; Pb; L-histidinol-phosphate; imidazole acetol-phosphate; UroporphyrinogenI; CoproporphyrinogenI; Dihydroneopterin; Glycolaldehyde; 6-hydroxymethyl dihydropterin; NH3; H2O2; 7,8-Dihydroneopterin 3'-triphosphate; Dihydroneopterin phosphate; AICAR; 5-Amino-4-imidazolecarboxyamide; Glycerol-3-phosphate; CDP-1,2-diisopentadecanoylglycerol; Diisopentadecanoylphosphatidylglycerophosphate; FADH2; FAD; fa4coa; 1-anteisopentadecanoyl-sn-glycerol 3-phosphate; 1-tetradecanoyl-sn-glycerol 3-phosphate; 1,2-ditetradecanoyl-sn-glycerol 3-phosphate; 1,2-diisohexadecanoyl-sn-glycerol 3-phosphate; 2,3-Dihydroxy-isovalerate; 3-Methyl-2-oxobutanoate; (R)-3-Hydroxyoctanoyl-[acyl-carrier protein]; (2E)-Octenoyl-[acp]; fa11coa; 1-isoheptadecanoyl-sn-glycerol 3-phosphate; D-Ribulose5-phosphate; Formate; 3-4-dihydroxy-2-butanone4-phosphate; 12-methyl-3-hydroxy-tetra-decanoyl-ACP; 12-methyl-trans-tetra-dec-2-enoyl-ACP; Glycerone-phosphate; 2-Phenylacetamide; PACT; LACT; Galactose; Quinolinate.

Boundary reactions, cytosol, leaves the system: Iminoaspartate; S-(Hydroxymethyl)glutathione; S-Formylglutathione; 5-Methylthioadenosine; Adenine; 5-Methylthio-D-ribose; CDP-1,2-diisotetradecanoylglycerol; Diisotetradecanoylphosphatidylserine; D-Arabinose5-phosphate; Bis(5'-adenosyl) pentaphosphate; 8-methyl-3-hydroxy-decanoyl-ACP; 8-methyl-trans-dec-2-enoyl-ACP; D-Erythrose4-phosphate; 4-Phosphoerythronate; two disacharide linked murein units, tetrapeptide corsslinked tetrapeptide (A2pm->D-ala) (middle of chain); two linked disacharide tetrapeptide murein units (uncrosslinked, middle of chain); 3-Oxo-2-methylpropanoate; Propionyl-CoA; Orotidylic acid; UMP; 4-Methyl-5--2-phosphoethyl-thiazole; 4-Amino-2-methyl-5-diphosphomethylpyrimidine; Thiamine phosphate; 2-dodecanoyl-sn-glycerol 3-phosphate; ddca; NADP; 5-Methyltetrahydrofolate; NADPH; 5-10-Methylenetetrahydrofolate; S-Adenosyl-homocysteine; 5-Methyltetrahydropteroyltri-L-glutamate; S-Adenosyl-L-methionine; Tetrahydropteroyltri-L-glutamate; dATP; Uridine; dADP; 1,2-Diacyl-sn-glycerol ditetradec-7-enoyl; 1,2-ditetradec-7-enoyl-sn-glycerol 3-phosphate; XAN; XTP; XMP; 1,2-Dianteisoheptadecanoyl-sn-glycerol; 1,2-dianteisoheptadecanoyl-sn-glycerol 3-phosphate; Octodecanoyl-ACP; strcoa; Indoleglycerol phosphate; Glyceraldehyde3-phosphate; indol; 1-dodecanoyl-sn-glycerol 3-phosphate; Maltopentaose; Glucose-1-phosphate; Maltotetraose; Lipid A disaccharide; Lipid IV(A); UDP-MurNAc; L-alanine-D-glutamate-meso-2,6-diaminoheptanedioate-D-alanine; UDP-N-acetylmuramoyl-L-alanyl-D-gamma-glutamyl-meso-2,6-diaminopimelate-D-alanine; 3-Deoxy-D-manno-octulosonate8-phosphate; Gly-Phe; L-Phenylalanine; 4-Phospho-L-aspartate; L-Proline; Na+; CDP-1,2-ditetradec-7-enoylglycerol; 3-Hydroxy-L-kynurenine; L-Alanine; 3-Hydroxyanthranilate; Pyridoxamine phosphate; Pyridoxal phosphate; 2-octadec-11-enoyl-sn-glycerol 3-phosphate; octadecenoate; cAMP; Butyryl-ACP; Malonyl-acyl-carrierprotein-; 3-Oxohexanoyl-[acp]; L-Histidine; Urocanate; Hexanoyl-CoA; 3-Oxooctanoyl-CoA; 5-methyl-3-hydroxy-hexanoyl-ACP; 5-methyl-trans-hex-2-enoyl-ACP; Cd2+; H2S2O3; trdrd; Acetate; Sulfite; trdox; L-Glutamine; L-Asparagine; 2-Methylbutyryl-CoA; Tiglyl-CoA; CDP-1,2-ditetradecanoylglycerol; phosphatidylserine ditetradecanoyl; 3-Carboxy-1-hydroxypropyl-ThPP; S-Succinyldihydrolipoamide; Hexadecenoyl-ACP; Cbl; CDP-1,2-dihexadec-9-enoylglycerol; phosphatidylserine dihexadec-9-enoyl; Glycerophosphoglycerol; Glycerol; 2-Isopropylmalate; H2CO3; Holo-[carboxylase]; Carboxybiotin-carboxyl-carrier protein; H2S; Shikimate; 3-phosphoshikimate; Nicotinate ribonucleotide; Nicotinate D-ribonucleoside; Prephenate; p-hydroxyphenylpyruvate; D-Mannose1-phosphate; GDP-mannose; 3-phosphoadenylylsulfate; Octanoyl-CoA; (2E)-Octenoyl-CoA; 3MOP; 2-Methyl-1-hydroxybutyl-TPP; LL-2,6-Diaminopimelate; meso-2,6-Diaminopimelate; Guanosine 3',5'-bis(diphosphate); L-alanylglycine; Nitrite; Menaquinone 8; Menaquinol 8; Inosine; Porphobilinogen; Hydroxymethylbilane; Acetylphosphate; Hexanoyl-ACP; 3-oxooctanoyl-acp; phosphatidylethanolamine ditetradecanoyl; 2-Acyl-sn-glycero-3-phosphoethanolamine dodecanoyl; Dephospho-CoA; 2-Deoxy-D-gluconate; 3-Dehydro-2-deoxy-D-gluconate; ITP; Phosphoribosyl-ATP; 7-methyl-3-hydroxy-octanoyl-ACP; 7-methyl-trans-oct-2-enoyl-ACP; 2-Demethylmenaquinone 8; 2-Demethylmenaquinol 8; 1,3-Bisphospho-D-glycerate; Inositol 1-phosphate; L-Inositol; S-Dihydroorotate; Orotate; 5-Dehydro-4-deoxy-D-glucuronate; 2,5-Diketo-3-deoxy-D-gluconate.

Boundary reactions, cytosol, leaves the system: UroporphyrinogenIII; phosphatidylserine dioctadecanoyl; phosphatidylethanolamine dioctadecanoyl; (S)-3-Hydroxybutyryl-CoA; Acetoacetyl-CoA; Undecaprenylphosphate; UDPMurAc(oyl-L-Ala-D-gamma-Glu-L-Lys-D-Ala-D-Ala); MurAc(oyl-L-Ala-D-gamma-Glu-L-Lys-D-Ala-D-Ala)-diphospho- undecaprenol; Ca2+; DAHP; 5-Dehydroquinate; ADPglucose; Dodecanoyl-ACP; (2E)-Dodecenoyl-[acp]; Cu2+; Cob(I)yrinate diamide; Triphosphate; Adenosyl cobyrinate diamide; Tetrahydrofolate; L-Argininosuccinate; L-Arginine; Lauroyl-CoA; L-Histidinol; 1-octadec-11-enoyl-sn-glycerol 3-phosphate; Homogentisate; 4-Maleylacetoacetate; CDP-1,2-dianteisopentadecanoylglycerol; Dianteisopentadecanoylphosphatidylserine; (2E)-Dodecenoyl-CoA; GMP; Guanosine; dTDPglucose; Riboflavin; Reduced riboflavin; L-2-Lysophosphatidylethanolamine; UTP; Acetaldehyde; 2-C-methyl-D-erythritol4-phosphate; N-Acetyl-L-aspartate; Selenomethionine; Se-Adenosylselenomethionine; (R)-3-Hydroxybutanoyl-[acyl-carrier protein]; But-2-enoyl-[acyl-carrier protein]; 2,5-Diamino-6-(5'-triphosphoryl-3',4'-trihydroxy-2'-oxopentyl)- amino-4-oxopyrimidine; 4-(Phosphonooxy)-threonine; 2-Amino-3-oxo-4-phosphonooxybutyrate; Thymidine; TTP; dTDP; 2-methyl-3-hydroxy-butyryl-CoA; 2-Methylacetoacetyl-CoA; Chorismate; Anthranilate; Palmitoyllipoteichoic acid (n=24), linked, unsubstituted; Palmitoyllipoteichoic acid (n=24), linked, N-acetyl-D-glucosamine; gly-pro-L; dGTP; dGDP; Phosphatidylglycerophosphate dihexadec-9-enoyl; Phosphatidylglycerol dihexadec-9-enoyl; dGMP; Deoxyguanosine; fa4; Acetoacetyl-ACP; 2-Acyl-sn-glycero-3-phosphoethanolamine (n-C16:0); Palmitate; 3-Oxooctodecanoyl-ACP; 3-Hydroxyoctodecanoyl-ACP; (R)-3-Hydroxybutanoate; L-Histidinal; D-Ribulose 1,5-bisphosphate; 1,2-diisotetradecanoyl-sn-glycerol 3-phosphate; Dianteisopentadecanoylphosphatidylglycerophosphate; L-3-Cyanoalanine; gamma-Glutamyl-beta-cyanoalanine; 1-Acyl-sn-glycero-3-phosphoglycerol hexadec-9-enoyl; N-Acetyl-D-glucosamine(anhydrous)N-Acetylmuramyl-tetrapeptide; N-Acetyl-D-glucosamine; 1,6-anhydrous-N-Acetylmuramyl-tetrapeptide; 2-Acyl-sn-glycero-3-phosphoglycerol dodecanoyl; (R)-3-Hydroxyacyl-[acyl-carrier protein]; 2,5-Diamino-6-(5'-phosphoribosylamino)-4-pyrimidineone; Dihydrolipoamide; Isobutyryl-CoA; beta-D-Glucose 6-phosphate; L-Lactate; Phenylpyruvate; 2-Hydroxyphenylacetate; Ni2+; 1-hexadecanoyl-sn-glycerol 3-phosphate; O-Succinyl-L-homoserine; Homocysteine; HMA; (2E)-Tetradecenoyl-[acp]; Formamidopyrimidine nucleoside triphosphate; 2,5-Diaminopyrimidine nucleoside triphosphate; Octadecanoyl-ACP; 1-octadecanoyl-sn-glycerol 3-phosphate; 1,2-Diisopentadecanoyl-sn-glycerol; 1,2-diisopentadecanoyl-sn-glycerol 3-phosphate; 2-Methylcitrate; Glycerophosphocholine; Choline; Glyoxalate; Anteisopentadecanoyllipoteichoic acid (n=24), linked, unsubstituted; Anteisopentadecanoyllipoteichoic acid (n=24), linked, N-acetyl-D-glucosamine; CDP-1,2-dihexadecanoylglycerol; Phosphatidylglycerophosphate dihexadecanoyl; O-Acetyl-L-homoserine; K+; Decanoyl-ACP; 3-oxododecanoyl-acp; (S)-Hydroxydecanoyl-CoA; (2E)-Decenoyl-CoA; 2-Octaprenyl-3-methyl-5-hydroxy-6-methoxy-1,4-benzoquinone; HMG-CoA; 3-Methylglutaconyl-CoA; 5-10-Methenyltetrahydrofolate; hexadecanoyl-acp; Palmitoyl-CoA; 1,2-Diacyl-sn-glycerol dioctadec-11-enoyl; 1,2-dioctadec-11-enoyl-sn-glycerol 3-phosphate; KDO; L-Aspartate4-semialdehyde; Dihydrodipicolinate; 1,2-Diacyl-sn-glycerol dihexadecanoyl; 1,2-dihexadecanoyl-sn-glycerol 3-phosphate; (S)-3-Hydroxydodecanoyl-CoA; Glycerate; Tartronate semialdehyde; Gly-Tyr; L-Tyrosine; CDP-1,2-dioctadec-11-enoylglycerol; Phosphatidylglycerophosphate dioctadec-11-enoyl; 1-Pyrroline-5-carboxylate; 2-octadecanoyl-sn-glycerol 3-phosphate; ocdca; fa3coa; 1-isopentadecanoyl-sn-glycerol 3-phosphate; 3-oxotetradecanoyl-acp; Urate; Isocitrate; Isopentenyldiphosphate; all-trans-Hexaprenyl diphosphate; all-trans-Heptaprenyl diphosphate; N-Carbamoyl-L-aspartate; L-Methionine; Aminoacetone; 2-Oxopropanal; Succinyl-CoA.

Boundary reactions, cytosol, leaves the system: L-Homoserine; Guanosine 5'-triphosphate,3'-diphosphate; L-Malate; 2-Acyl-sn-glycero-3-phosphoethanolamine octadec-11-enoyl; IDP; tRNA-Glu; L-Glutamyl-tRNA-Glu; Heme; Farnesyldiphosphate; hemeO; Methylisocitrate; 3-Methyl-1-hydroxybutyl-TPP; S-(3-Methylbutanoyl)-dihydrolipoamide-E; FMN; Sedoheptulose 1,7-bisphosphate; Undecaprenyl-diphospho-N-acetylmuramoyl-(N-acetylglucosamine)-L-alanyl-D-glutamyl-L-lysyl-D-alanyl-D-alanine; Undecaprenyl-diphospho-N-acetylmuramoyl-(N-acetylglucosamine)-L-alanyl-D-glutaminyl-L-lysyl-D-alanyl-D-alanine; 5-Aminolevulinate; Malonyl-CoA; 1,2-dioctadecanoyl-sn-glycerol 3-phosphate; Gly-Gln; Benzamide; Benzoate; Phosphopantetheine; Deoxyadenosine; 1,6-anhydrous-N-Acetylmuramate; MurNAc 6-phosphate; Phosphoribosyl-AMP; phosphoribosylformiminoaicar-phosphate; 2-Keto-3-deoxy-6-phosphogluconate; Precorrin 2; Sirohydrochlorin; 2-Acyl-sn-glycero-3-phosphoethanolamine tetradecanoyl; Myristic acid; L-Isoleucine; 11-methyl-3-hydroxy-dodecanoyl-ACP; 11-methyl-trans-dodec-2-enoyl-ACP; Tetrahydrobiopterin; Dihydrobiopterin; (S)-3-Hydroxyhexadecanoyl-CoA; (2E)-Hexadecenoyl-CoA; Mevalonic acid; D-Glucosamine phosphate; 2,3-Dihydroxy-3-methylvalerate; (R)-3-Hydroxy-3-methyl-2-oxopentanoate; 4--1-D-Ribitylamino-5-aminouracil; 6-7-Dimethyl-8--1-D-ribityllumazine; Diisohexadecanoylphosphatidylethanolamine; S-Ribosylhomocysteine; ala-L-Thr-L; L-Threonine; 6-methyl-3-hydroxy-octanoyl-ACP; 6-methyl-trans-oct-2-enoyl-ACP; D-Alanine; D-Glutamate; 2-Oxobutyrate; 2-Acyl-sn-glycero-3-phosphoethanolamine (n-C18:0); L-Glutamate1-semialdehyde; ribose-5-phosphate; RNA transcription; 3-Dehydroshikimate; (2E)-Decenoyl-[acp]; Acrylyl-CoA; 2-Octaprenyl-3-methyl-5-hydroxy-6-methoxy-1,4-benzoquinol; D-Tagatose 6-phosphate; D-Tagatose 1,6-biphosphate; 4-Guanidinobutanamide; 4-Guanidinobutanoate; Xanthosine; D-Ribose; 5-Phosphoribosylamine; 2-phospho-4--cytidine5-diphospho-2-C-methyl-D-erythritol; 2-C-methyl-D-erythritol2-4-cyclodiphosphate; (R)-3-hydroxy-cis-dodec-5-enoyl-[acyl-carrier protein]; trans-3-cis-5-dodecenoyl-[acyl-carrier protein]; Hydroxypyruvate; CDP-1,2-dioctadecanoylglycerol; phosphoribulosylformimino-AICAR-phosphate; CDP-1,2-dianteisoheptadecanoylglycerol; Dianteisoheptadecanoylphosphatidylserine; R-3-hydroxypalmitoyl-acyl-carrierprotein-; 3-oxohexadecanoyl-acp; N-Acetyl-D-glucosamine 6-phosphate; apo-ACP; 2-keto-3-deoxygluconate; HCN; Thiocyanate; 4-Imidazolone-5-propanoate; N-Formimino-L-glutamate; Adenosine; L-Valine; D-Lactate; two linked disacharide pentapeptide and tetrapeptide murein units (uncrosslinked, middle of chain); Biotinyl-5-AMP; Apo-[carboxylase]; Glycogen; 1-Acyl-sn-glycero-3-phosphoglycerol octadecanoyl; Deoxyuridine; dUMP; (R)-3-hydroxy-cis-vacc-11-enoyl-[acyl-carrier protein]; trans-3-cis-11-vacceoyl-[acyl-carrier protein]; Gly-Cys; 1-tetradec-7-enoyl-sn-glycerol 3-phosphate; tetradecenoate; Cytochrome c2+; Cytochrome c3+; 4-Hydroxybenzoate; Solanesyl diphosphate; Nonaprenyl-4-hydroxybenzoate; applipoprotein; phosphatidylethanolamine dihexadecanoyl; Lipoprotein; 1,2-didodecanoyl-sn-glycerol 3-phosphate; CDP-1,2-didodecanoylglycerol; 2-hexadec-9-enoyl-sn-glycerol 3-phosphate; O2-; 14-methyl-3-hydroxy-hexa-decanoyl-ACP; 14-methyl-trans-hexa-dec-2-enoyl-ACP; D-3-Hydroxydodecanoyl-[acp]; 3-Oxoadipate; 3-Oxoadipyl-CoA; Agmatine; CoproporphyrinogenIII; ProtoporphyrinogenIX; beta-D-Glucose 1-phosphate; Aminoacetaldehyde; Carnitine; Toxopyrimidine; 4-Amino-5-phosphomethyl-2-methylpyrimidine; Xylose; Acetyl-maltose; Ala-Gln; UDP-2,3-bis(3-hydroxytetradecanoyl)glucosamine; Lipid X; Mercaptopyruvate; Phosphatidylglycerol dihexadecanoyl; 2-Acyl-sn-glycero-3-phosphoglycerol hexadecanoyl; Maltohexaose; Nicotinamide ribonucleotide; N-Ribosylnicotinamide; Ala-Leu; L-Leucine; dUTP; dUDP; O-Phospho-L-homoserine; N2-Succinyl-L-arginine; L-Lysine; L-beta-Lysine; 4--cytidine5-diphospho-2-C-methyl-D-erythritol; phosphatidylserine didodecanoyl.

Boundary reactions, cytosol, leaves the system: phosphatidylethanolamine didodecanoyl; 3-Phosphoglycerate; gly-glu-L; Inositol 3-phosphate; D-Galacturonate; D-Tagaturonate; 5-O--1-Carboxyvinyl-3-phosphoshikimate; 15-methyl-3-hydroxy-hexa-decanoyl-ACP; 15-methyl-trans-hexa-dec-2-enoyl-ACP; Geranoyl-CoA; Isohexenyl-glutaconyl-CoA; fa12; fa12coa; UDP-galactose; AppppA; BIOT; tRNA(Pro); L-Prolyl-tRNA(Pro); 1-Acyl-sn-glycero-3-phosphoethanolamine tetradecanoyl; Neu5Ac; N-Acetyl-D-mannosamine; Protein biosynthesis; Tetradecenoyl-CoA; n-acetylglutamyl-phosphate; Dianteisopentadecanoylphosphatidylethanolamine; Decanoyl-CoA; UDP-N-acetylmuramoyl-L-alanyl-D-glutamate; UDP-N-acetylmuramoyl-L-alanyl-D-gamma-glutamyl-meso-2-6-diaminopimelate; dTMP; (R)-3-hydroxy-cis-palm-9-eoyl-[acyl-carrier protein]; trans-3-cis-9-palmitoleoyl-[acyl-carrier protein]; GDP-L-rhamnose; GDP-4-oxo-L-rhamnose; phosphatidylethanolamine dihexadec-9enoyl; 4-Oxobutanoate; Oxopent-4-enoate; 1-Hydroxy-2-methyl-2-butenyl 4-diphosphate; DMAPP; Phosphatidylglycerophosphate dioctadecanoyl; Phosphatidylglycerol dioctadecanoyl; L-Kynurenine; 2-Acyl-sn-glycero-3-phosphoglycerol octadecanoyl; Oxalate; Phosphatidylglycerophosphate ditetradec-7-enoyl; Phosphatidylglycerol ditetradec-7-enoyl; 1-Acyl-sn-glycero-3-phosphoglycerol tetradec-7-enoyl; Allantoin; (R)-3-Hydroxydecanoyl-[acyl-carrier protein]; 3-oxodecanoyl-acp; D-erythro-imidazol-glycerol-phosphate; Diisoheptadecanoylphosphatidylglycerophosphate; Diisoheptadecanoylphosphatidylglycerol; 1,2-dihexadec-9-enoyl-sn-glycerol 3-phosphate; Guanine; Imidazole acetaldehyde; 4-Imidazoleacetate; 1,2-dianteisopentadecanoyl-sn-glycerol 3-phosphate; D-3-Hydroxyhexanoyl-[acp]; 6-Phospho-D-gluconate; 5-Formyltetrahydrofolate; L-Tryptophan; 5'-Phosphoribosyl-4-carboxy-5-aminoimidazole; SAICAR; N-Acetyl-D-glucosamine(anhydrous)N-Acetylmuramyl-tripeptide; L-alanine-D-glutamate-meso-2,6-diaminoheptanedioate; N-Acetyl-D-glucosamine(anhydrous)N-Acetylmuramic acid; trans,trans,cis-Geranylgeranyl diphosphate; Glutaryl-CoA; Crotonyl-CoA; D-Xylulose5-phosphate; 3-Isopropylmalate; 2-Isopropylmaleate; 2-isopropyl-3-oxosuccinate; 1,2-Diisohexadecanoyl-sn-glycerol; 2-Acyl-sn-glycero-3-phosphoglycerol tetradec-7-enoyl; Butyryl-CoA; Propionyl phosphate; Uracil; 1,2-Diacyl-sn-glycerol dioctadecanoyl; Gly-Leu; 2-hexadecanoyl-sn-glycerol 3-phosphate; Acetyl-ACP; L-Methionine S-oxide; Amylotriose; Undecaprenyl-diphospho-N-acetylmuramoyl-(N-acetylglucosamine)-L-alanyl-gamma-D-glutamyl-L-lysyl-D-alanyl-D-alanine; Undecaprenyl-diphospho-N-acetylmuramoyl-(N-acetylglucosamine)-L-alanyl-D-isoglutaminyl-L-lysyl-D-alanyl-D-alanine; Carbamoylphosphate; Adenosine 3-5-bisphosphate; Glycerone; S-(2-Methylbutanoyl)-dihydrolipoamide-E; UDP-N-acetylmuramoyl-L-alanine; FAICAR; 2-Phospho-D-glycerate; ala-L-glu-L; Protocatechuate; Hexadecenoyl-CoA; Cytosine; 5-phosphoribosyl-5-carboxyaminoimidazole; Cys-Gly; 2-Acyl-sn-glycero-3-phosphoglycerol tetradecanoyl; N-Formyl-GAR; GAR; Diisopentadecanoylphosphatidylserine; Diisopentadecanoylphosphatidylethanolamine; ala-L-asp-L; Inositol 4-phosphate; 2-Octaprenyl-3-methyl-6-methoxy-1,4-benzoquinone; Formamide; UDP-3-O-(beta-hydroxymyristoyl)-D-glucosamine; Methacrylyl-CoA; D-erythro-3-Methylmalate; ADPribose; 3-Oxodecanoyl-CoA; 4MOP; D-Fructose; (3S)-3-Hydroxyadipyl-CoA; Octanoyl-ACP; 1-Acyl-sn-glycero-3-phosphoethanolamine dodecanoyl; L-Lactaldehyde; 3-Hydroxy-3-(4-methylpent-3-en-1-yl)glutaryl-CoA; 7-Methyl-3-oxo-6-octenoyl-CoA; 8-Amino-7-oxononanoate; 7-8-Diaminononanoate; N-Succinyl-L-glutamate; Octadecenoyl-ACP; Dianteisopentadecanoylphosphatidylglycerol; N-5-phosphoribosyl-anthranilate; 1-(2-carboxyphenylamino)-1-deoxyribulose 5-phosphate; Ethanol; 13-methyl-3-hydroxy-tetra-decanoyl-ACP; 13-methyl-trans-tetra-dec-2-enoyl-ACP; phosphoserine; Thiamin; 1,2-Diisoheptadecanoyl-sn-glycerol; 1,2-diisoheptadecanoyl-sn-glycerol 3-phosphate; fa1coa; 1-isotetradecanoyl-sn-glycerol 3-phosphate; gamma-Glutamyl-3-aminopropiononitrile; R-3-Hydroxyoctadecanoyl-acyl-carrierprotein-; trans-octadec-2-enoyl-[acyl-carrier protein]; Acetoacetate; Fumarylacetoacetate; Dianteisoheptadecanoylphosphatidylglycerophosphate; Dianteisoheptadecanoylphosphatidylglycerol; 3-Oxopalmitoyl-CoA; Precorrin 1; 2-Oxo-3-hydroxy-4-phosphobutanoate; N-Carbamoylputrescine; Putrescine; phosphatidylserine dihexadecanoyl.

Boundary reactions, cytosol, leaves the system: 10-methyl-3-hydroxy-dodecanoyl-ACP; 10-methyl-trans-dodec-2-enoyl-ACP; 2-Acyl-sn-glycero-3-phosphoglycerol octadec-11-enoyl; (2E)-Hexenoyl-[acp]; Deamido-NAD; Isovaleryl-CoA; Dimethylacryloyl-CoA; Phosphatidylglycerophosphate ditetradecanoyl; Phosphatidylglycerol ditetradecanoyl; 5-Amino-6--5-phosphoribosylaminouracil; 2-Octaprenyl-6-methoxy-1,4-benzoquinol; 2-Octaprenyl3-methyl-6-methoxy- 1,4-benzoquinol; Isopentadecanoyllipoteichoic acid (n=24), linked, unsubstituted; Isopentadecanoyllipoteichoic acid (n=24), linked, N-acetyl-D-glucosamine; Propionyladenylate; UppppU; 1-Acyl-sn-glycero-3-phosphoglycerol hexadecanoyl; Butyrate; NO; Nitrate; (S)-Hydroxyoctanoyl-CoA; 1-isohexadecanoyl-sn-glycerol 3-phosphate; 6-phospho-D-glucono-1-5-lactone; Oxidized glutathione; UDP-3-O-(beta-hydroxymyristoyl)-N-acetylglucosamine; Farnesylfarnesylgeraniol; 3-Octaprenyl-4-hydroxybenzoate; Sedoheptulose7-phosphate; 1,2-Dianteisopentadecanoyl-sn-glycerol; PAN; 1,6-anhydrous-N-Acetylmuramyl-tripeptide; L-Methionine (R)-S-oxide; Aminoethanol; CMP-KDO; 3-Oxododecanoyl-CoA; 4-Hydroxy-L-threonine; D-Altronate; Cobinamide; Adenosyl cobinamide; 4-Hydroxy-2-oxoglutarate; UDP-N-acetylglucosamine enolpyruvate; Zn2+; 9-methyl-3-hydroxy-decanoyl-ACP; 9-methyl-trans-dec-2-enoyl-ACP; N-Pantothenoylcysteine; D-mannose-6-phosphate; 2-Acyl-sn-glycero-3-phosphoethanolamine tetradec-7-enoyl; deoxyribose-5-phosphate; Thyminose; 1-Acyl-sn-glycero-3-phosphoethanolamine hexadecanoyl; Lipoylprotein; S-Aminomethyldihydrolipoylprotein; Oxidizedferredoxin; Reducedferredoxin; Diisotetradecanoylphosphatidylethanolamine; Mn2+; (2E)-Tetradecenoyl-CoA; Melibiose; Propionate; fa1; Geranylgeranyl diphosphate; pendp; Melitose; Sucrose; Phosphatidylglycerophosphate didodecanoyl; Phosphatidylglycerol didodecanoyl; 5'-Phosphoribosylformylglycinamidine; AIR; 4-Hydroxy-2-oxovalerate; 1-Acyl-sn-glycero-3-phosphoglycerol dodecanoyl; Hg2+; trans-Octodec-2-enoyl-ACP; 2-tetradecanoyl-sn-glycerol 3-phosphate; Diisotetradecanoylphosphatidylglycerophosphate; Diisotetradecanoylphosphatidylglycerol; CDP-1,2-diisoheptadecanoylglycerol; Diisoheptadecanoylphosphatidylserine; Undecaprenyl diphospho N-acetyl-glucosamine; Hg; phosphatidylserine dioctadec-11-enoyl; Ala-Ala; UDP-N-acetylmuramoyl-L-alanyl-gamma-D-glutamyl-L-lysine; glutaredoxin (reduced); glutaredoxin (oxidized); ADC; Lauroyl-KDO2-lipid IV(A); kdo2-lipid iva; Calomide; (S)-Hydroxyhexanoyl-CoA; 3-Oxohexanoyl-CoA; 2-Phosphoglycolate; Glycolate; Fe2+; fe3; Chitobiose; 4a-Hydroxytetrahydrobiopterin; Glycerophosphoserine; dAMP; D-glucose-6-phosphate; Tetradecenoyl-ACP; 2-Octaprenylphenol; 1-anteisoheptadecanoyl-sn-glycerol 3-phosphate; Peptide-L-methionine; Peptide-L-methionine (R)-S-oxide; D-Mannonate; D-Fructuronate; 4-Aminobutanal; GABA; fa11; Ala-His; 3-Phosphonooxypyruvate; D-Galactose 1-phosphate; Dianteisoheptadecanoylphosphatidylethanolamine; Dihydrolipolprotein; KDO-lipid IV(A); Gly-Met; (2E)-Hexadecenoyl-[acp]; 4-methyl-3-hydroxy-hexanoyl-ACP; 4-methyl-trans-hex-2-enoyl-ACP; 1-Acyl-sn-glycero-3-phosphoethanolamine tetradec-7-enoyl; Pantoate; 2-Dehydropantoate; cis-Aconitate; D-Glucosamine1-phosphate; N-Acetyl-D-glucosamine1-phosphate; Stearoyllipoteichoic acid (n=24), linked, unsubstituted; Stearoyllipoteichoic acid (n=24), linked, N-acetyl-D-glucosamine; fa3; Siroheme; L-2-Amino-acetoacetate; Dethiobiotin; N-Acetyl-D-galactosamine 6-phosphate; D-Galactosamine 6-phosphate; Stachyose; phosphatidylserine ditetradec-7-enoyl; phosphatidylethanolamine ditetradec-7-enoyl; dTDP-rhamnose; D-Glyceraldehyde; 1-hexadec-9-enoyl-sn-glycerol 3-phosphate; TRHL; 1-Acyl-sn-glycero-3-phosphoglycerol tetradecanoyl; Isohexadecanoyllipoteichoic acid (n=24), linked, unsubstituted; Isohexadecanoyllipoteichoic acid (n=24), linked, N-acetyl-D-glucosamine; Citrulline; 2-tetradec-7-enoyl-sn-glycerol 3-phosphate; (R)-3-Hydroxybutanoyl-CoA; three disacharide linked murein units (tetrapeptide crosslinked tetrapeptide (A2pm->D-ala) & tetrapeptide corsslinked tetrapeptide (A2pm->D-ala)) (middle of chain); three disacharide linked murein units (tetrapeptide crosslinked tetrapeptide (A2pm->D-ala), one uncrosslinked tetrapaptide) (middle of chain); two disacharide linked murein units, pentapeptide crosslinked tetrapeptide (A2pm->D-ala) (middle of chain); 1,2-Diacyl-sn-glycerol didodecanoyl.

Boundary reactions, cytosol, leaves the system: Dihydrofolate; Folate; 2-Oxo-3-hydroxyisovalerate; L-Rhamnose; L-Rhamnulose; cis-2-Methylaconitate; (S)-3-Hydroxytetradecanoyl-CoA; met-L-ala-L; 2-Octaprenyl-6-hydroxyphenol; Acetol; XDP; L-Glutamate5-semialdehyde; Acrylate; Acrylamide; Cyanate; Carbamate; GppppG; 5-Hydroxyisourate; 5-Hydroxy-2-oxo-4-ureido-2,5-dihydro-1H-imidazole-5-carboxylate; Tartrate; Palmitoyl-ACP; Geranyldiphosphate; Vitamin B12; Undecaprenyl-diphospho-N-acetylmuramoyl-(N-acetylglucosamine)-L-alanyl-D-glutaminyl-meso-2,6-diaminopimeloyl-D-alanyl-D-alanine; Citrate; phosphatidylethanolamine dioctadec-11-enoyl; UDP-N-acetylmuramoyl-L-alanyl-D-glutamyl-6-carboxy-L-lysyl-D-alanyl- D-alanine; beta-D-Glucose; Peptidoglycan polymer (n-1 subunits); Bactoprenyl diphosphate; Peptidoglycan polymer (n subunits); 2-Acyl-sn-glycero-3-phosphoethanolamine hexadec-9-enoyl; Pantetheine; dITP; dIMP; dIDP; beta-Alanine; 3-Aminopropanal; (2E)-Hexenoyl-CoA; 4-Nitrophenyl phosphate; PNP; Diisoheptadecanoylphosphatidylethanolamine; (R)-3-hydroxy-cis-myristol-7-eoyl-[acyl-carrier protein]; trans-3-cis-7-myristoleoyl-[acyl-carrier protein]; Deoxyinosine; L-Rhamnulose 1-phosphate; Acetamide; Pimeloyl-CoA; Decanoate; tetrahydrodipicolinate; N-Succinyl-L-2-amino-6-oxopimelate; 2-Acetamido-5-oxopentanoate; Indole-3-acetamide; Indoleacetate; Propanal; Optal; Phosphatidylglycerol dioctadec-11-enoyl; Myristoyllipoteichoic acid (n=24), linked, unsubstituted; Myristoyllipoteichoic acid (n=24), linked, N-acetyl-D-glucosamine; Protein dithiol; Protein disulfide; Cystathionine; Allophanate; Diisopentadecanoylphosphatidylglycerol; 2-Aceto-2-hydroxybutanoate; 1-Acyl-sn-glycero-3-phosphoglycerol octadec-11-enoyl; L-Lyxulose; L-Lyxose; Glucuronate; 1,2-Diisotetradecanoyl-sn-glycerol; N-Formylkynurenine; Protoporphyrin; 3-Oxotetradecanoyl-CoA; ALCTT; (R)-S-Lactoylglutathione; 5-Amino-6--5-phosphoribitylaminouracil; 3-oxoadipate-enol-lactone; gly-asn-L; Isotetradecanoyllipoteichoic acid (n=24), linked, unsubstituted; Isotetradecanoyllipoteichoic acid (n=24), linked, N-acetyl-D-glucosamine; Ornithine; 2-Acyl-sn-glycero-3-phosphoglycerol hexadec-9-enoyl; Octadecenoyl-CoA; Pretyrosine; 1,2-Diacyl-sn-glycerol ditetradecanoyl; THF-L-glutamate; Maltoheptaose; N-Succinyl-L-2,6-diaminopimelate; 2-Octaprenyl-6-methoxyphenol; 1,2-Diacyl-sn-glycerol dihexadec-9-enoyl; Manninotriose; 3-Ketoglutaryl-ACP-methyl-ester; 3-Hydroxyglutaryl-ACP-methyl-ester; alpha-L-Rhamnose; beta-L-Rhamnose; (2R,5Z)-4-methyl-5-[2-(phosphonatooxy)ethylidene]-2,5-dihydro-1,3-thiazole-2-carboxylate; O-[S-(6-methoxycarbonylhexanoyl)pantetheine-4'-phosphoryl]-L-serine(1-) residue; Methanol; 7-Hydroxy-7-oxoheptanoyl-[acyl-carrier protein]; 8-amino-2,12,12-trihydroxy-4,4a,5a,6,9,10,11,11a,12,12a-decahydro-[1,3,2]dioxaphosphinino[4',5':5,6]pyrano[3,2-g]pteridine 2-oxide; Thiocarboxylated-MPT-synthases; Molybdopterin; C-terminal Gly-Gly residue; MPT-Synthases [c0]; Carboxyadenylated-MPT-synthases; A(H2); an oxidized electron carrier; (8S)-3',8-cyclo-7,8-dihydroguanosine 5'-triphosphate; Enoylpimeloyl-ACP-methyl-esters; (2S,4S)-4-Hydroxy-2,3,4,5-tetrahydrodipicolinate; 3-hydroxypimeloyl-ACP-methyl-esters; Molybdate; 5'-O-{[({[(5aR,8R,9aR)-2-amino-4-oxo-6-sulfanyl-7-sulfido-3,5,5a,8,9a,10-hexahydro-4H-pyrano[3,2-g]pteridin-8-yl]methoxy}phosphinato)oxy]phosphinato}adenosine; Mo-molybdopterin; Iminoglycine; C-terminal Gly-NH-CH(2)-C(O)SH residue; Enoylglutaryl-ACP-methyl-esters; Glutaryl-ACP-methyl-esters; Reduced-Flavoproteins; Cbi(II); Oxidized-Flavoproteins; bis(molybdenum cofactor); bis(guanylyl molybdopterin) cofactor; 4-O-Phospho-alpha-Kdo-(2->6)-lipid IVA; (2S)-2-amino-5-[(3-aminopropyl)amino]pentanoate; Spermidine; cis-3-Decenoyl-[acyl-carrier protein]; MCD; Malonyl-acp-methyl-ester; 2,5-diamino-6-ribitylamino-4(3H)-pyrimidinone 5'-phosphate; CO; FMNH2; DMAP; 3,3,4,5-tetramethyl-7-[(2S,3S,4R)-2,3,4-trihydroxy-5-(phosphonatooxy)pentyl]-2,3-dihydro-1H,7H-naphtho[1,8-fg]pteridine-9,11(8H,10H)-dione; 3-Ketopimeloyl-ACP-methyl-esters; Allysine; Adenylated-ThiS-Proteins; (S)-(+)-allantoin; MGD; 2-(2-Carboxy-4-methylthiazol-5-yl)ethyl phosphate; Cytochrome-C-red; Cytochrome-C-ox; Hydracrylic acid; Base Q; 7-Cyano-7-deazaguanine; (2Z)-3-(carbamoylamino)prop-2-enoate; (2Z)-3-aminoprop-2-enoate; (2Z)-3-(carbamoylamino)prop-2-eneperoxoic acid; (2Z)-3-aminoprop-2-eneperoxoic acid; (2R)-2-azaniumyl-4-{[(2R)-2-azaniumyl-2-carboxylatoethyl]sulfanyl}butanoate.

Boundary reactions, cytosol, leaves the system: 2-Octaprenyl-6-methoxy-1,4-benzoquinone; 2-Dehydro-3-deoxy-D-galactonate 6-phosphate; galacturonate; Oxidized-flavodoxins; Reduced-flavodoxins; Gcv-H; N(6)-octanoyl-L-lysine residue; (R)-Allantoin; 2-Oxo-6-aminocaproate; delta1-Piperideine-2-carboxylate; L-2-Amino-6-oxopimelate; Mg; 2-Amino-3-carboxymuconate semialdehyde; Formaldehyde; 5-Aminopentanoate; DNA; Protein; mRNA; Cl-; Co2+; Stearoylcardiolipin (B. subtilis); core oligosaccharide lipid A; Dimethylbenzimidazole; H+; ATP; ADP; H2O; Phosphate; 1,3-Propanediol; 3-Hydroxypropanal; Gulonate; 3-Dehydro-L-gulonate; D-arabino-6-Phospho-hex-3-ulose; 5-Aminopentanamide; 3-Sulfinoalanine; 3-Sulfinopyruvate; D-Aspartate; (E)-Cinnamate; D-methylmalonyl-CoA; Allantoate; Ureidoglycine; L-Fuculose; L-Fuculose1-phosphate; Salicylaldehyde; SALC; 6-O-phosphonato-beta-D-fructofuranose; 1,2-Dihydroxycyclohexa-3,5-diene-1-carboxylate; GLCN; D-Xylonolactone; Ribose 1-phosphate; cis-1,2-dihydroxybenzoate; alpha-D-Ribose 5-phosphate; L-Pipecolate; delta1-Piperideine-6-L-carboxylate; Glutaconyl-1-CoA; Thymine; deoxyribose-1-phosphate; L-Iditol; L-Sorbose; Dulcose; Ureidoglycolate; 4-Hydroxybutanoate; 4-Hydroxybutyryl-CoA; N-formyl-L-glutamate; Butanoylphosphate; N-Formyl-L-glutamate; GLUM; 4-Hydroxyphenylacetaldehyde; Benzaldehyde; PLCT; 2-Hydroxyglutarate; 2-Hydroxyglutaryl-CoA; deoxyribose 1-phosphate; (2S)-2-hydroxy-2-methyl-3-oxobutanoate; (1S,2S)-2-hydroxy-1-methylpropane-1,2,3-tricarboxylate; D-Citramalate; Citraconate; 2-Amino-acetoacetate; [Pyruvate kinase] phosphate; [Pyruvate kinase]; (1E)-1-methylprop-1-ene-1,2,3-tricarboxylate; alpha-D-Galactose; 5-Oxopentanoate; Glutarate; L-2-Aminoadipate; 2-Oxoadipate; Muconolactone; 1-O-phosphonato-D-mannitol; D-Mannitol; cis,cis-Muconate; gamma-glutamyl-putrescine; gamma-glutamyl-gamma-butyraldehyde; Dimethylglycine; Sarcosine; alpha,omega-Diamine; omega-Aminoaldehyde; 5-Formiminotetrahydrofolate; (4S,5S)-4,5-Dihydroxy-2,6-dioxohexanoate; Butanal; DKDI; 5-Deoxy glucuronic acid; D-Lysine; gamma-L-Glutamylputrescine; L-Rhamnonate; 2-Dehydro-3-deoxy-L-rhamnonate; 3'-AMP; (+/-)-trans-Acenaphthene-1,2-diol; Acenaphthoquinone; Cadaverine; Hydrouracil; D-Xylono-1,4-lactone; (2R,3S,4R)-2,3,4,5-tetrahydroxypentanoate; L-Rhamnofuranose; L-Rhamno-1,4-lactone; D-Galactono-1,4-lactone; Lactose-6-phosphate; 6-Phospho-D-galactose; 2,5-Dioxopentanoate; cis-1,2-Dihydronaphthalene-1,2-diol; 1,2-Naphthalenediol; 2-Dehydro-3-deoxy-D-galactonate; 3-Ureidopropanoate; Naphthalene; [Isocitrate dehydrogenase (NADP+)]; [Isocitrate dehydrogenase (NADP+)] phosphate.

Boundary reactions, extracellular, leaves the system: H+; Fumarate; Succinate; Pb; PPi; L-Proline; Na+; Cd2+; Cbl; Inosine; L-Glutamate; Cytidine; Ca2+; Cu2+; Thymidine; (R)-3-Hydroxybutanoate; NH3; Ni2+; K+; Glycerol; Phosphate; Deoxyadenosine; Uridine; Palmitate; D-Glucose; Deoxycytidine; Carnitine; Xylose; L-Aspartate; L-Alanine; XAN; Allantoin; Heme; D-Alanine; Galactose; Cytosine; Glycine; Thiamin; Acetoacetate; Butyrate; L-Lactate; Zn2+; Sulfate; BET; Myristic acid; Mn2+; Guanosine; Hg2+; Vitamin B12; Choline; Uracil; ocdca; Adenine; Calomide; H2O; Mg; fe3; O2; Methanol; CO2; Enterobactin; Fe-enterochlin.